One subsystem of Klebsiella_aerogenes_MODEL (pavan-kumar-s/community_modelling), a genome-scale metabolic model of Klebsiella aerogenes: 8 reactions and 12 genes.
The model file names no subsystems; reactions are grouped by the subsystem or pathway that their identifiers have in BiGG, VMH, KEGG or MetaCyc, so a group may be only a fragment of its pathway.

1. 3-oxo-glutaryl-[acp] methyl ester synthase
   Malonyl-acyl-carrierprotein- + Malonyl-acp-methyl-ester ⇌ CO2 + ACP + 3-Ketoglutaryl-ACP-methyl-ester  (cytosol)
   Genes: Klebsiella_aerogenes.CDS.36 or Klebsiella_aerogenes.CDS.3564 or (Klebsiella_aerogenes.CDS.4593 and Klebsiella_aerogenes.CDS.2461 and Klebsiella_aerogenes.CDS.2460) or Klebsiella_aerogenes.CDS.3567 or Klebsiella_aerogenes.CDS.3579

2. 3-oxo-glutaryl-[acp] methyl ester reductase, EC 1.1.1.100
   NADPH + H+ + 3-Ketoglutaryl-ACP-methyl-ester ⇌ NADP + 3-Hydroxyglutaryl-ACP-methyl-ester  (cytosol)
   Genes: Klebsiella_aerogenes.CDS.3565 or Klebsiella_aerogenes.CDS.4595
   MetaNetX MNXR113491

3. RXN-11477, EC 4.2.1.59
   3-Hydroxyglutaryl-ACP-methyl-ester → H2O + Enoylglutaryl-ACP-methyl-esters  (cytosol)
   Genes: Klebsiella_aerogenes.CDS.3106
   MetaNetX MNXR102159

4. RXN-11478, EC 1.3.1.10
   NADPH + H+ + Enoylglutaryl-ACP-methyl-esters ⇌ NADP + Glutaryl-ACP-methyl-esters  (cytosol)
   Genes: Klebsiella_aerogenes.CDS.630

5. RXN-11479, EC 2.3.1.41
   Malonyl-acyl-carrierprotein- + Glutaryl-ACP-methyl-esters → CO2 + ACP + 3-Ketopimeloyl-ACP-methyl-esters  (cytosol)
   Genes: Klebsiella_aerogenes.CDS.36 or Klebsiella_aerogenes.CDS.3567 or Klebsiella_aerogenes.CDS.3579 or Klebsiella_aerogenes.CDS.3564
   MetaNetX MNXR113492

6. 3-oxo-pimeloyl-[acp] methyl ester reductase, EC 1.1.1.100
   NADPH + H+ + 3-Ketopimeloyl-ACP-methyl-esters ⇌ NADP + 3-hydroxypimeloyl-ACP-methyl-esters  (cytosol)
   Genes: Klebsiella_aerogenes.CDS.3565 or Klebsiella_aerogenes.CDS.4595
   MetaNetX MNXR113493

7. RXN-11481, EC 4.2.1.59
   3-hydroxypimeloyl-ACP-methyl-esters → H2O + Enoylpimeloyl-ACP-methyl-esters  (cytosol)
   Genes: Klebsiella_aerogenes.CDS.3106
   MetaNetX MNXR102206

8. biotin synthase, EC 2.8.1.6
   2 S-Adenosyl-L-methionine + L-Cysteine + Dethiobiotin → L-Alanine + 2 L-Methionine + BIOT + 2 5'-Deoxyadenosine  (cytosol)
   Genes: Klebsiella_aerogenes.CDS.4020

Genes: Klebsiella_aerogenes.CDS.3565, Klebsiella_aerogenes.CDS.4595, Klebsiella_aerogenes.CDS.3106, Klebsiella_aerogenes.CDS.630, Klebsiella_aerogenes.CDS.36, Klebsiella_aerogenes.CDS.3564, Klebsiella_aerogenes.CDS.4593, Klebsiella_aerogenes.CDS.2461, Klebsiella_aerogenes.CDS.2460, Klebsiella_aerogenes.CDS.3567, Klebsiella_aerogenes.CDS.3579, Klebsiella_aerogenes.CDS.4020

Subsystem: biotin biosynthesis I